# Cardiolipin Biosynthesis CL(18:1(9Z)/18:0/14:0/18:1(9Z)) (SMP0652511)

Organism: Rattus norvegicus
Category: Metabolite Pathway / Metabolic
Propagated by homology from SMP0214406

## Description
Cardiolipin (CL) is an important component of the inner mitochondrial membrane where it constitutes about 20% of the total lipid composition. It is essential for the optimal function of numerous enzymes that are involved in mitochondrial energy metabolism (Wikipedia). Cardiolipin biosynthesis occurs mainly in the mitochondria, but there also exists an alternative synthesis route for CDP-diacylglycerol that takes place in the endoplasmic reticulum. This second route may supplement this pathway. All membrane-localized enzymes are coloured dark green in the image. First, dihydroxyacetone phosphate (or glycerone phosphate) from glycolysis is used by the cytosolic enzyme glycerol-3-phosphate dehydrogenase [NAD(+)] to synthesize sn-glycerol 3-phosphate. Second, the mitochondrial outer membrane enzyme glycerol-3-phosphate acyltransferase esterifies an acyl-group to the sn-1 position of sn-glycerol 3-phosphate to form 1-acyl-sn-glycerol 3-phosphate (lysophosphatidic acid or LPA). Third, the enzyme 1-acyl-sn-glycerol-3-phosphate acyltransferase converts LPA into phosphatidic acid (PA or 1,2-diacyl-sn-glycerol 3-phosphate) by esterifying an acyl-group to the sn-2 position of the glycerol backbone. PA is then transferred to the inner mitochondrial membrane to continue cardiolipin synthesis. Fourth, magnesium-dependent phosphatidate cytidylyltransferase catalyzes the conversion of PA into CDP-diacylglycerol. Fifth, CDP-diacylglycerol--glycerol-3-phosphate 3-phosphatidyltransferase synthesizes phosphatidylglycerophosphate (PGP). Sixth, phosphatidylglycerophosphatase and protein-tyrosine phosphatase dephosphorylates PGP to form phosphatidylglycerol (PG). Last, cardiolipin synthase catalyzes the synthesis of cardiolipin by transferring a phosphatidyl group from a second CDP-diacylglycerol to PG. It requires a divalent metal cation cofactor.

## References
PMID 15057822, PMID 22673903, PMID 15489334, PMID 15632090